A KEGG organism pathway
Organism: Burkholderia sp. MS389 (Prokaryotes > Bacteria > Betaproteobacteria > Burkholderia)
Derived from the reference map by orthology, which does not show that the pathway is active here.
Only part of this genome's gene assignments is listed here.

Reactions:
  5-Carboxy-2-pentenoyl-CoA => (3S)-3-Hydroxyadipyl-CoA. 5-Carboxy-2-pentenoyl-CoA + H2O <=> (3S)-3-Hydroxyadipyl-CoA (R06942, EC 4.2.1.17). Catalysed by enoyl-CoA hydratase: GJG85_02750.
  Cyclohexyl isocyanide => N-Cyclohexylformamide. N-Cyclohexylformamide <=> Cyclohexyl isocyanide + H2O (R05771, EC 4.2.1.103). Catalysed by cyclohexyl-isocyanide hydratase: GJG85_14125.
  Cyclohexane => Cyclohexanol. Cyclohexane + Oxygen + NADH + H+ <=> Cyclohexanol + NAD+ + H2O (R06945, EC 1.14.15.3). Catalysed by alkane 1-monooxygenase: GJG85_04830.

This pathway is Caprolactam degradation - Burkholderia sp. MS389.
KEGG pathway burm00930
Class: Metabolism > Xenobiotics biodegradation and metabolism
